Streptomycin biosynthesis in Micavibrio aeruginosavorus EPB
Subsystem of Path2Models BMID000000142086, a genome-scale metabolic model of Micavibrio aeruginosavorus EPB. It holds 3 reactions and 3 genes.
The model assigns no subsystems; reactions are grouped by the KEGG pathway of their KEGG reaction, so a group may be only a fragment of its pathway. Arrows are two-way because the pipeline did not curate directions.

- H(+) + beta-D-glucose 6-phosphate(2-) + ADP <=> ATP + D-glucopyranose in the intracellular. ATP:D-glucose 6-phosphotransferase (EC 2.7.1.1, 2.7.1.2), encoded by A11S_526. KEGG R00299.
- H2O + 1D-myo-inositol 3-phosphate(2-) <=> myo-inositol + phosphate in the intracellular. 1D-myo-Inositol 3-phosphate phosphohydrolase (EC 3.1.3.25), encoded by A11S_1157. KEGG R01187.
- H2O + dTDP-4-dehydro-6-deoxy-alpha-D-glucose <=> dTDP-alpha-D-glucose in the intracellular. dTDPglucose 4,6-hydro-lyase (EC 4.2.1.46), encoded by A11S_953. KEGG R06513.

Genes: A11S_526, A11S_1157, A11S_953